One subsystem of 1121308.8.PATRIC.KEGGprot.bhi (csbl/cdifficile_diet_interactions), a genome-scale metabolic model of an organism or community that the file does not name: 13 reactions and 14 genes.
The model file names no subsystems; reactions are grouped by the subsystem or pathway that their identifiers have in BiGG, VMH, KEGG or MetaCyc, so a group may be only a fragment of its pathway.
Identifiers like cdf:CD630_35660 are KEGG genes, often of other species, which seem to stand in for this genome's matching genes.

1. Cdp-Me Kinase, EC 2.7.1.148
   4--cytidine5-diphospho-2-C-methyl-D-erythritol + ATP <=> 2-phospho-4--cytidine5-diphospho-2-C-methyl-D-erythritol + ADP + H+  (cytosol)
   Genes: cdf:CD630_35660

2. (E)-4-hydroxy-3-methylbut-2-en-1-yl-diphosphate:oxidized ferredoxin, EC 1.17.7.1
   2-C-methyl-D-erythritol2-4-cyclodiphosphate + 2 H+ + 2 Reducedferredoxin <=> H2O + 1-Hydroxy-2-methyl-2-butenyl 4-diphosphate + 2 Oxidizedferredoxin  (cytosol)
   Genes: cdf:CD630_21280

3. (E)-4-hydroxy-3-methylbut-2-en-1-yl diphosphate reductase, EC 1.17.1.2
   1-Hydroxy-2-methyl-2-butenyl 4-diphosphate + NADH + H+ => H2O + NAD + DMAPP  (cytosol)
   Genes: cdf:CD630_18180 or sth:STH1670 or tfr:BR63_04245

4. Isopentenylpyrophosphate Isomerase, EC 5.3.3.2
   Isopentenyldiphosphate <=> DMAPP  (cytosol)
   Genes: mcol:MCOLE_v1c04920

5. (2E,6E)-farnesyl diphosphate synthetase, EC 2.5.1.1
   Isopentenyldiphosphate + DMAPP => PPi + H+ + Geranyldiphosphate  (cytosol)
   Genes: cdf:CD630_12050

6. (2E,6E)-farnesyl diphosphate synthase, EC 2.5.1.10
   Geranyldiphosphate + Isopentenyldiphosphate => PPi + H+ + Farnesyldiphosphate  (cytosol)
   Genes: cdf:CD630_12050

7. Heppp Synthase, EC 2.5.1.30
   Farnesyldiphosphate + 4 Isopentenyldiphosphate => all-trans-Heptaprenyl diphosphate + 4 PPi + 4 H+  (cytosol)
   Genes: sth:STH903 or cdf:CD630_32720

8. Trans,Trans-Farnesyl-Diphosphate:Isopentenyl-Diphosphate Farnesyltranstransferase, EC 2.5.1.29
   Isopentenyldiphosphate + Farnesyldiphosphate => Geranylgeranyl diphosphate + PPi + H+  (cytosol)
   Genes: cdf:CD630_12050

9. Undecaprenyl diphosphate synthase, EC 2.5.1.31
   8 Isopentenyldiphosphate + Farnesyldiphosphate => 8 PPi + 8 H+ + Bactoprenyl diphosphate  (cytosol)

10. (E)-4-hydroxy-3-methylbut-2-en-1-yl diphosphate reductase, EC 1.17.1.2
   NADPH + H+ + 1-Hydroxy-2-methyl-2-butenyl 4-diphosphate => H2O + NADP + Isopentenyldiphosphate  (cytosol)
   Genes: cdf:CD630_18180 or sth:STH1670 or tfr:BR63_04245

11. Di-Trans,Poly-Cis-Decaprenyl-Diphosphate:Isopentenyl-Diphosphate, EC 2.5.1.31
   trans,trans,cis-Geranylgeranyl diphosphate + 7 Isopentenyldiphosphate => 7 PPi + 7 H+ + Bactoprenyl diphosphate  (cytosol)
   Genes: cdf:CD630_27620 or cdf:CD630_21360

12. 1-Deoxy-D-xylulose-5-phosphate isomeroreductase, EC 1.1.1.267
   2-C-methyl-D-erythritol4-phosphate + NADP <=> 1-deoxy-D-xylulose5-phosphate + NADPH + H+  (cytosol)
   Genes: psim:KR76_10670 or cdf:CD630_21300

13. 2-C-methyl-D-erythritol 2,4-cyclodiphosphate synthase, EC 4.6.1.12
   CMP + 2-C-methyl-D-erythritol2-4-cyclodiphosphate => 2-phospho-4--cytidine5-diphospho-2-C-methyl-D-erythritol  (cytosol)
   Genes: cdf:CD630_00480

Genes: mcol:MCOLE_v1c04920, cdf:CD630_18180, sth:STH1670, tfr:BR63_04245, cdf:CD630_27620, cdf:CD630_21360, cdf:CD630_35660, sth:STH903, cdf:CD630_32720, cdf:CD630_21280, psim:KR76_10670, cdf:CD630_21300, cdf:CD630_00480, cdf:CD630_12050

Subsystem: Terpenoid backbone biosynthesis